Sphingolipid metabolism in Firmicutes bacterium CAG:103 (metagenomic species pangenome msp_0654)
Subsystem of Gut microbiome atlas model msp_0654, a genome-scale metabolic model of Firmicutes bacterium CAG:103 (metagenomic species pangenome msp_0654). It holds 7 reactions.
The model file names no subsystems; reactions are grouped by the subsystem or pathway that their identifiers have in BiGG, VMH, KEGG or MetaCyc, so a group may be only a fragment of its pathway.

1. beta-D-Galactosyl-1,4-beta-D-glucosylceramide galactohydrolase, EC 3.2.1.23
   H2O + LacCer → beta D-Galactose + Glucocerebroside  (cytosol)

2. D-Glucosyl-N-acylsphingosine glucohydrolase, EC 3.2.1.45
   H2O + Glucocerebroside → D-Glucose + Ceramide  (cytosol)

3. Acylneuraminyl hydrolase, EC 3.2.1.18
   H2O + GM4 → Neu5Ac + Cerebroside  (cytosol)

4. D-Galactosyl-N-acylsphingosine galactohydrolase, EC 3.2.1.46
   H2O + Cerebroside → Galactose + Ceramide  (cytosol)

5. D-galactosyl-N-acylsphingosine galactohydrolase, EC 3.2.1.46
   H2O + Cerebroside → Ceramide + beta D-Galactose  (cytosol)

6. beta-D-Galactosyl-1,4-beta-D-glucosylceramide galactohydrolase, EC 3.2.1.23
   H2O + LacCer → Galactose + Glucocerebroside  (cytosol)

7. Digalactosylceramide galactohydrolase, EC 3.2.1.22
   H2O + Digalactosylceramide → Galactose + Cerebroside  (cytosol)